One subsystem of BT (cumbof/muODE), a genome-scale metabolic model of an organism or community that the file does not name: 3 reactions and 1 gene.

1. ATP:L-homoserine O-phosphotransferase, EC 2.7.1.39
   ATP + L-Homoserine -> H+ + ADP + O-Phospho-L-homoserine  (cytosol)
   KEGG R01771; MetaNetX MNXR100737

2. O-phospho-L-homoserine phosphate-lyase (adding water;L-threonine-forming), EC 4.2.3.1
   H2O + O-Phospho-L-homoserine <-> Phosphate + L-Threonine  (cytosol)
   Genes: CP092641_1_260
   KEGG R01466; MetaNetX MNXR104846

3. O-Phospho-4-hydroxy-L-threonine phospho-lyase (adding water), EC 4.2.3.1
   H2O + 4-(Phosphonooxy)-threonine <-> Phosphate + 4-Hydroxy-L-threonine  (cytosol)
   Genes: CP092641_1_260
   KEGG R05086; MetaNetX MNXR95024

Subsystem: L-threonine biosynthesis